Alanine and aspartate metabolism in Acinetobacter haemolyticus NIPH 261
Subsystem of AGORA 1.03 Acinetobacter haemolyticus NIPH 261, a genome-scale metabolic model of Acinetobacter haemolyticus NIPH 261. It holds 9 reactions and 19 genes.

- L-alanine <=> D-alanine in the cytosol. Alanine Racemase (EC 5.1.1.1), encoded by 1217986.3.peg.2423 or 1217986.3.peg.3328.
- 2 D-alanine + ATP => ADP + D-Alanyl-D-alanine + proton + hydrogenphosphate in the cytosol. D-alanine--D-alanine ligase (EC 6.3.2.4), encoded by unknown gene.
- D-alanine + Flavin adenine dinucleotide oxidized + Water => Flavin adenine dinucleotide reduced + Ammonium + pyruvate in the cytosol. D-Amino acid dehydrogenase (EC 1.4.99.1), encoded by g.31235.CDS.2702 or g.31235.CDS.3365.
- N-acetyl-L-aspartate(2-) + Water => acetate + L-aspartate(1-) in the cytosol. N-Acetyl-L-Aspartate Amidohydrolase (EC 3.5.1.14, 3.5.1.15), encoded by g.31235.CDS.263.
- L-aspartate(1-) + ATP + L-citrulline <=> AMP + N(omega)-(L-Arginino)succinate + proton + Diphosphate in the cytosol. argininosuccinate synthase, reversible, encoded by 1217986.3.peg.1476.
- N(omega)-(L-Arginino)succinate <=> L-argininium(1+) + Fumarate in the cytosol. Argininosuccinate Lyase (EC 4.3.2.1), encoded by 1217986.3.peg.67.
- L-aspartate(1-) => Fumarate + Ammonium in the cytosol. L-aspartase (EC 4.3.1.1), encoded by 1217986.3.peg.2435.
- 2-Oxoglutarate + L-aspartate(1-) <=> L-glutamate(1-) + Oxaloacetate in the cytosol. Aspartate Transaminase (EC 2.6.1.1), encoded by 1217986.3.peg.1316 or 1217986.3.peg.1539 or 1217986.3.peg.1749 or 1217986.3.peg.2069 or 1217986.3.peg.2214 or 1217986.3.peg.693 or 1217986.3.peg.721 or 1217986.3.peg.730 or 1217986.3.peg.781.
- L-asparagine + Water => L-aspartate(1-) + Ammonium in the cytosol. L-Asparagine Amidohydrolase / Cyanoamino Acid Metabolism / Nitrogen Metabolism Ec:3.5.1.1 Ec:3.5.1.38, encoded by 1217986.3.peg.1748 or 1217986.3.peg.234.